One subsystem of Lactobacillus rhamnosus strain B1 (Tjmoutinho/Lactobacillus), a genome-scale metabolic model of Lacticaseibacillus rhamnosus: 3 reactions and 6 genes.
The model file names no subsystems; reactions are grouped by the subsystem or pathway that their identifiers have in BiGG, VMH, KEGG or MetaCyc, so a group may be only a fragment of its pathway.

1. Sedoheptulose 1,7-bisphosphate D-glyceraldehyde-3-phosphate-lyase, EC 4.1.2.-, 4.1.2.13
   Sedoheptulose 1,7-bisphosphate <-> Glycerone-phosphate + D-Erythrose4-phosphate  (cytosol)
   Genes: 47715_._329_._peg_._1520 or 47715_._329_._peg_._2651 or 47715_._329_._peg_._2684 or 47715_._329_._peg_._2926

2. Sedoheptulose 1,7-bisphosphate 1-phosphohydrolase, EC 3.1.3.11, 3.1.3.37
   H2O + Sedoheptulose 1,7-bisphosphate -> Phosphate + Sedoheptulose7-phosphate  (cytosol)
   Genes: 47715_._329_._peg_._2400

3. D-fructose-6-phosphate D-erythrose-4-phosphate-lyase (adding phosphate; acetyl-phosphate-forming), EC 4.1.2.22
   Phosphate + D-fructose-6-phosphate -> H2O + Acetylphosphate + D-Erythrose4-phosphate  (cytosol)
   Genes: 47715_._329_._peg_._2933

Genes: 47715_._329_._peg_._1520, 47715_._329_._peg_._2651, 47715_._329_._peg_._2684, 47715_._329_._peg_._2926, 47715_._329_._peg_._2400, 47715_._329_._peg_._2933

Subsystem: Carbon fixation in photosynthetic organisms